# Biosynthesis of amino acids - Parasphingorhabdus cellanae
KEGG pathway parj01230
Organism: Parasphingorhabdus cellanae (Prokaryotes > Bacteria > Alphaproteobacteria > Parasphingorhabdus)
Projected from a reference pathway through KEGG orthologs, so not all of it need apply to this organism.
Only part of this genome's gene assignments is listed here.
Class: Pathway map

This map presents a modular architecture of the biosynthesis pathways of twenty amino acids, which may be viewed as consisting of the core part and its extensions. The core part is the KEGG module for conversion of three-carbon compounds from glyceraldehyde-3P to pyruvate, together with the pathways around serine and glycine. This KEGG module is the most conserved one in the KEGG MODULE database and is found in almost all the completely sequenced genomes. The extensions are the pathways containing the reaction modules RM001, RM033, RM032, and RM002 for biosynthesis of branched-chain amino acids (left) and basic amino acids (bottom), and the pathways for biosynthesis of histidine and aromatic amino acids (top right). It is interesting to note that the so-called essential amino acids that cannot be synthesized in human and other organisms generally appear in these extensions. Furthermore, the bottom extension of basic amino acids appears to be most divergent containing multiple pathways for lysine biosynthesis and multiple gene sets for arginine biosynthesis.

Valine/isoleucine biosynthesis, pyruvate => valine / 2-oxobutanoate => isoleucine (module M00019, complete in this genome):
(1) Pyruvate => (S)-2-Acetolactate. (S)-2-Acetolactate + CO2 <=> 2 Pyruvate (R00226, EC 2.2.1.6). Catalysed by acetolactate synthase I/II/III large subunit: J4G78_01850, J4G78_14035, J4G78_15000, J4G78_16805; acetolactate synthase I/III small subunit: ilvN (J4G78_01855).
(2) (S)-2-Acetolactate <=> 3-Hydroxy-3-methyl-2-oxobutanoic acid (R05071, EC 1.1.1.86). Catalysed by ketol-acid reductoisomerase: ilvC (J4G78_01865).
(3) 3-Hydroxy-3-methyl-2-oxobutanoic acid => (R)-2,3-Dihydroxy-3-methylbutanoate. (R)-2,3-Dihydroxy-3-methylbutanoate + NADP+ <=> 3-Hydroxy-3-methyl-2-oxobutanoic acid + NADPH + H+ (R04440, EC 1.1.1.86). Catalysed by ketol-acid reductoisomerase: ilvC.
* Alternative to steps 2-3: (S)-2-Acetolactate => (R)-2,3-Dihydroxy-3-methylbutanoate. (R)-2,3-Dihydroxy-3-methylbutanoate + NADP+ <=> (S)-2-Acetolactate + NADPH + H+ (R04439, EC 1.1.1.86). Catalysed by ketol-acid reductoisomerase: ilvC.
(4) (R)-2,3-Dihydroxy-3-methylbutanoate => 3-Methyl-2-oxobutanoic acid. (R)-2,3-Dihydroxy-3-methylbutanoate <=> 3-Methyl-2-oxobutanoic acid + H2O (R04441, EC 4.2.1.9). Catalysed by dihydroxy-acid dehydratase: ilvD (J4G78_01490).
(5) 3-Methyl-2-oxobutanoic acid <=> L-Valine. L-Valine + 2-Oxoglutarate <=> 3-Methyl-2-oxobutanoic acid + L-Glutamate (R01214, EC 2.6.1.42). Catalysed by branched-chain amino acid aminotransferase: J4G78_01250.
(6) New starting compound: 2-Oxobutanoate => (S)-2-Aceto-2-hydroxybutanoate. Pyruvate + 2-Oxobutanoate <=> (S)-2-Aceto-2-hydroxybutanoate + CO2 (R08648, EC 2.2.1.6). Catalysed by acetolactate synthase I/II/III large subunit: J4G78_01850, J4G78_14035, J4G78_15000, J4G78_16805; acetolactate synthase I/III small subunit: ilvN.
(7) (S)-2-Aceto-2-hydroxybutanoate <=> (R)-3-Hydroxy-3-methyl-2-oxopentanoate (R05069, EC 1.1.1.86). Catalysed by ketol-acid reductoisomerase: ilvC.
(8) (R)-3-Hydroxy-3-methyl-2-oxopentanoate => (R)-2,3-Dihydroxy-3-methylpentanoate. (R)-2,3-Dihydroxy-3-methylpentanoate + NADP+ <=> (R)-3-Hydroxy-3-methyl-2-oxopentanoate + NADPH + H+ (R05068, EC 1.1.1.86). Catalysed by ketol-acid reductoisomerase: ilvC.
(9) (R)-2,3-Dihydroxy-3-methylpentanoate => (S)-3-Methyl-2-oxopentanoic acid. (R)-2,3-Dihydroxy-3-methylpentanoate <=> (S)-3-Methyl-2-oxopentanoic acid + H2O (R05070, EC 4.2.1.9). Catalysed by dihydroxy-acid dehydratase: ilvD.
(10) (S)-3-Methyl-2-oxopentanoic acid <=> L-Isoleucine. L-Isoleucine + 2-Oxoglutarate <=> (S)-3-Methyl-2-oxopentanoic acid + L-Glutamate (R02199, EC 2.6.1.42). Catalysed by branched-chain amino acid aminotransferase: J4G78_01250.

Lysine biosynthesis, succinyl-DAP pathway, aspartate => lysine (module M00016, complete in this genome):
(1) L-Aspartate => 4-Phospho-L-aspartate. ATP + L-Aspartate <=> ADP + 4-Phospho-L-aspartate (R00480, EC 2.7.2.4). Catalysed by aspartate kinase: J4G78_10140.
(2) 4-Phospho-L-aspartate => L-Aspartate 4-semialdehyde. L-Aspartate 4-semialdehyde + Orthophosphate + NADP+ <=> 4-Phospho-L-aspartate + NADPH + H+ (R02291, EC 1.2.1.11). Catalysed by aspartate-semialdehyde dehydrogenase: J4G78_01580.
(3) L-Aspartate 4-semialdehyde => (2S,4S)-4-Hydroxy-2,3,4,5-tetrahydrodipicolinate. L-Aspartate 4-semialdehyde + Pyruvate <=> (2S,4S)-4-Hydroxy-2,3,4,5-tetrahydrodipicolinate + H2O (R10147, EC 4.3.3.7). Catalysed by 4-hydroxy-tetrahydrodipicolinate synthase: J4G78_17285.
(4) (2S,4S)-4-Hydroxy-2,3,4,5-tetrahydrodipicolinate => 2,3,4,5-Tetrahydrodipicolinate. 2,3,4,5-Tetrahydrodipicolinate + NAD+ + H2O <=> (2S,4S)-4-Hydroxy-2,3,4,5-tetrahydrodipicolinate + NADH + H+ (R04198, EC 1.17.1.8). Catalysed by 4-hydroxy-tetrahydrodipicolinate reductase: J4G78_13785. Alternatively: 2,3,4,5-Tetrahydrodipicolinate + NADP+ + H2O <=> (2S,4S)-4-Hydroxy-2,3,4,5-tetrahydrodipicolinate + NADPH + H+ (R04199, EC 1.17.1.8). Catalysed by 4-hydroxy-tetrahydrodipicolinate reductase: J4G78_13785.
(5) 2,3,4,5-Tetrahydrodipicolinate => N-Succinyl-2-L-amino-6-oxoheptanedioate. Succinyl-CoA + 2,3,4,5-Tetrahydrodipicolinate + H2O <=> CoA + N-Succinyl-2-L-amino-6-oxoheptanedioate (R04365, EC 2.3.1.117). Catalysed by 2,3,4,5-tetrahydropyridine-2,6-dicarboxylate N-succinyltransferase: dapD (J4G78_11520).
(6) N-Succinyl-2-L-amino-6-oxoheptanedioate => N-Succinyl-LL-2,6-diaminoheptanedioate. N-Succinyl-LL-2,6-diaminoheptanedioate + 2-Oxoglutarate <=> N-Succinyl-2-L-amino-6-oxoheptanedioate + L-Glutamate (R04475, EC 2.6.1.17). Catalysed by acetylornithine/N-succinyldiaminopimelate aminotransferase: J4G78_02735.
(7) N-Succinyl-LL-2,6-diaminoheptanedioate => LL-2,6-Diaminoheptanedioate. N-Succinyl-LL-2,6-diaminoheptanedioate + H2O <=> Succinate + LL-2,6-Diaminoheptanedioate (R02734, EC 3.5.1.18). Catalysed by succinyl-diaminopimelate desuccinylase: dapE (J4G78_10275).
(8) LL-2,6-Diaminoheptanedioate <=> meso-2,6-Diaminoheptanedioate (R02735, EC 5.1.1.7). Catalysed by diaminopimelate epimerase: J4G78_01620.
(9) meso-2,6-Diaminoheptanedioate => L-Lysine. meso-2,6-Diaminoheptanedioate <=> L-Lysine + CO2 (R00451, EC 4.1.1.20). Catalysed by diaminopimelate decarboxylase: J4G78_02305, lysA (J4G78_13690).

Histidine biosynthesis, PRPP => histidine (module M00026, complete in this genome):
(1) 5-Phospho-alpha-D-ribose 1-diphosphate => 1-(5-Phospho-D-ribosyl)-ATP. 1-(5-Phospho-D-ribosyl)-ATP + Diphosphate <=> ATP + 5-Phospho-alpha-D-ribose 1-diphosphate (R01071, EC 2.4.2.17). Catalysed by ATP phosphoribosyltransferase: J4G78_15090.
(2) 1-(5-Phospho-D-ribosyl)-ATP => Phosphoribosyl-AMP. 1-(5-Phospho-D-ribosyl)-ATP + H2O <=> Phosphoribosyl-AMP + Diphosphate (R04035, EC 3.6.1.31). Catalysed by phosphoribosyl-ATP pyrophosphohydrolase: J4G78_04925.
(3) Phosphoribosyl-AMP => 5-(5-Phospho-D-ribosylaminoformimino)-1-(5-phosphoribosyl)-imidazole-4-carboxamide. Phosphoribosyl-AMP + H2O <=> 5-(5-Phospho-D-ribosylaminoformimino)-1-(5-phosphoribosyl)-imidazole-4-carboxamide (R04037, EC 3.5.4.19). Catalysed by phosphoribosyl-AMP cyclohydrolase: hisI (J4G78_17685).
(4) 5-(5-Phospho-D-ribosylaminoformimino)-1-(5-phosphoribosyl)-imidazole-4-carboxamide <=> N-(5'-Phospho-D-1'-ribulosylformimino)-5-amino-1-(5''-phospho-D-ribosyl)-4-imidazolecarboxamide (R04640, EC 5.3.1.16). Catalysed by phosphoribosylformimino-5-aminoimidazole carboxamide ribotide isomerase: hisA (J4G78_04940).
(5) N-(5'-Phospho-D-1'-ribulosylformimino)-5-amino-1-(5''-phospho-D-ribosyl)-4-imidazolecarboxamide => D-erythro-1-(Imidazol-4-yl)glycerol 3-phosphate. N-(5'-Phospho-D-1'-ribulosylformimino)-5-amino-1-(5''-phospho-D-ribosyl)-4-imidazolecarboxamide + L-Glutamine <=> D-erythro-1-(Imidazol-4-yl)glycerol 3-phosphate + 1-(5'-Phosphoribosyl)-5-amino-4-imidazolecarboxamide + L-Glutamate (R04558, EC 4.3.2.10). Catalysed by imidazole glycerol-phosphate synthase subunit HisF: hisF (J4G78_04935); imidazole glycerol-phosphate synthase subunit HisH: hisH (J4G78_04945).
(6) D-erythro-1-(Imidazol-4-yl)glycerol 3-phosphate => 3-(Imidazol-4-yl)-2-oxopropyl phosphate. D-erythro-1-(Imidazol-4-yl)glycerol 3-phosphate <=> 3-(Imidazol-4-yl)-2-oxopropyl phosphate + H2O (R03457, EC 4.2.1.19). Catalysed by imidazoleglycerol-phosphate dehydratase: hisB (J4G78_04950).
(7) 3-(Imidazol-4-yl)-2-oxopropyl phosphate => L-Histidinol phosphate. L-Histidinol phosphate + 2-Oxoglutarate <=> 3-(Imidazol-4-yl)-2-oxopropyl phosphate + L-Glutamate (R03243, EC 2.6.1.9). Catalysed by histidinol-phosphate aminotransferase: J4G78_11175.
(8) L-Histidinol phosphate => L-Histidinol. L-Histidinol phosphate + H2O <=> L-Histidinol + Orthophosphate (R03013, EC 3.1.3.15). Catalysed by histidinol-phosphatase: hisN (J4G78_11245).
(9) L-Histidinol => L-Histidinal. L-Histidinol + NAD+ <=> L-Histidinal + NADH + H+ (R03012, EC 1.1.1.23). Catalysed by histidinol dehydrogenase: hisD (J4G78_15095).
(10) L-Histidinal => L-Histidine. L-Histidinal + H2O + NAD+ <=> L-Histidine + NADH + H+ (R01163, EC 1.1.1.23). Catalysed by histidinol dehydrogenase: hisD.

Shikimate pathway, phosphoenolpyruvate + erythrose-4P => chorismate (module M00022, complete in this genome):
(1) Phosphoenolpyruvate + D-Erythrose 4-phosphate => 2-Dehydro-3-deoxy-D-arabino-heptonate 7-phosphate. Phosphoenolpyruvate + D-Erythrose 4-phosphate + H2O <=> 2-Dehydro-3-deoxy-D-arabino-heptonate 7-phosphate + Orthophosphate (R01826, EC 2.5.1.54). Catalysed by 3-deoxy-7-phosphoheptulonate synthase: J4G78_06780.
(2) 2-Dehydro-3-deoxy-D-arabino-heptonate 7-phosphate => 3-Dehydroquinate. 2-Dehydro-3-deoxy-D-arabino-heptonate 7-phosphate <=> 3-Dehydroquinate + Orthophosphate (R03083, EC 4.2.3.4). Catalysed by 3-dehydroquinate synthase: J4G78_06020.
(3) 3-Dehydroquinate => 3-Dehydroshikimate. 3-Dehydroquinate <=> 3-Dehydroshikimate + H2O (R03084, EC 4.2.1.10). Catalysed by 3-dehydroquinate dehydratase II: aroQ (J4G78_12500).
(4) 3-Dehydroshikimate => Shikimate. Shikimate + NADP+ <=> 3-Dehydroshikimate + NADPH + H+ (R02413, EC 1.1.1.25). Catalysed by shikimate dehydrogenase: aroE (J4G78_10785).
(5) Shikimate => Shikimate 3-phosphate. ATP + Shikimate <=> ADP + Shikimate 3-phosphate (R02412, EC 2.7.1.71). Catalysed by shikimate kinase: J4G78_06015.
(6) Shikimate 3-phosphate => 5-O-(1-Carboxyvinyl)-3-phosphoshikimate. Phosphoenolpyruvate + Shikimate 3-phosphate <=> Orthophosphate + 5-O-(1-Carboxyvinyl)-3-phosphoshikimate (R03460, EC 2.5.1.19). Catalysed by 3-phosphoshikimate 1-carboxyvinyltransferase: aroA (J4G78_05920).
(7) 5-O-(1-Carboxyvinyl)-3-phosphoshikimate => Chorismate. 5-O-(1-Carboxyvinyl)-3-phosphoshikimate <=> Chorismate + Orthophosphate (R01714, EC 4.2.3.5). Catalysed by chorismate synthase: aroC (J4G78_07710).

Ornithine biosynthesis, glutamate => ornithine (module M00028, complete in this genome):
(1) L-Glutamate => N-Acetyl-L-glutamate. Acetyl-CoA + L-Glutamate <=> CoA + N-Acetyl-L-glutamate (R00259, EC 2.3.1.1). Catalysed by glutamate N-acetyltransferase / amino-acid N-acetyltransferase: argJ (J4G78_00465).
(2) N-Acetyl-L-glutamate => N-Acetyl-L-glutamate 5-phosphate. ATP + N-Acetyl-L-glutamate <=> ADP + N-Acetyl-L-glutamate 5-phosphate (R02649, EC 2.7.2.8). Catalysed by acetylglutamate kinase: argB (J4G78_08255).
(3) N-Acetyl-L-glutamate 5-phosphate => N-Acetyl-L-glutamate 5-semialdehyde. N-Acetyl-L-glutamate 5-semialdehyde + Orthophosphate + NADP+ <=> N-Acetyl-L-glutamate 5-phosphate + NADPH + H+ (R03443, EC 1.2.1.38). Catalysed by N-acetyl-gamma-glutamyl-phosphate reductase: argC (J4G78_13940).
(4) N-Acetyl-L-glutamate 5-semialdehyde => N-Acetylornithine. N-Acetylornithine + 2-Oxoglutarate <=> N-Acetyl-L-glutamate 5-semialdehyde + L-Glutamate (R02283, EC 2.6.1.11). Catalysed by acetylornithine/N-succinyldiaminopimelate aminotransferase: J4G78_02735.
(5) N-Acetylornithine => L-Ornithine. N-Acetylornithine + H2O <=> Acetate + L-Ornithine (R00669, EC 3.5.1.16). Catalysed by acetylornithine deacetylase: argE (J4G78_12440), argE (J4G78_16810). Alternatively: N-Acetylornithine + L-Glutamate <=> L-Ornithine + N-Acetyl-L-glutamate (R02282, EC 2.3.1.35). Catalysed by glutamate N-acetyltransferase / amino-acid N-acetyltransferase: argJ.

Threonine biosynthesis, aspartate => homoserine => threonine (module M00018, complete in this genome):
(1) L-Aspartate => 4-Phospho-L-aspartate. Reaction R00480 (J4G78_10140), as in step 1 of module M00016.
(2) 4-Phospho-L-aspartate => L-Aspartate 4-semialdehyde. Reaction R02291 (J4G78_01580), as in step 2 of module M00016.
(3) L-Aspartate 4-semialdehyde => L-Homoserine. L-Homoserine + NAD+ <=> L-Aspartate 4-semialdehyde + NADH + H+ (R01773, EC 1.1.1.3). Catalysed by homoserine dehydrogenase: J4G78_06875. Alternatively: L-Homoserine + NADP+ <=> L-Aspartate 4-semialdehyde + NADPH + H+ (R01775, EC 1.1.1.3). Catalysed by homoserine dehydrogenase: J4G78_06875.
(4) L-Homoserine => O-Phospho-L-homoserine. ATP + L-Homoserine <=> ADP + O-Phospho-L-homoserine (R01771, EC 2.7.1.39). Catalysed by homoserine kinase type II: thrB (J4G78_15220).
(5) O-Phospho-L-homoserine => L-Threonine. O-Phospho-L-homoserine + H2O <=> L-Threonine + Orthophosphate (R01466, EC 4.2.3.1). Catalysed by threonine synthase: J4G78_14005.

Pentose phosphate pathway, non-oxidative phase, fructose-6P => ribose-5P (module M00007, complete in this genome):
(1) D-Fructose 6-phosphate + D-Glyceraldehyde 3-phosphate <=> D-Erythrose 4-phosphate + D-Xylulose 5-phosphate (R01067, EC 2.2.1.1). Catalysed by transketolase: tkt (J4G78_00060).
(2) D-Erythrose 4-phosphate + D-Fructose 6-phosphate <=> Sedoheptulose 7-phosphate + D-Glyceraldehyde 3-phosphate. Sedoheptulose 7-phosphate + D-Glyceraldehyde 3-phosphate <=> D-Erythrose 4-phosphate + D-Fructose 6-phosphate (R08575, EC 2.2.1.2). Catalysed by transaldolase: fsa (J4G78_15610).
(3) Sedoheptulose 7-phosphate + D-Glyceraldehyde 3-phosphate <=> D-Ribose 5-phosphate + D-Xylulose 5-phosphate (R01641, EC 2.2.1.1). Catalysed by transketolase: tkt.
(4) D-Xylulose 5-phosphate <=> D-Ribulose 5-phosphate. D-Ribulose 5-phosphate <=> D-Xylulose 5-phosphate (R01529, EC 5.1.3.1). Catalysed by ribulose-phosphate 3-epimerase: J4G78_09625.
(5) D-Ribulose 5-phosphate <=> D-Ribose 5-phosphate. D-Ribose 5-phosphate <=> D-Ribulose 5-phosphate (R01056, EC 5.3.1.6). Catalysed by ribose 5-phosphate isomerase B: rpiB (J4G78_17500).

Serine biosynthesis, glycerate-3P => serine (module M00020, complete in this genome):
(1) 3-Phospho-D-glycerate <=> 3-Phosphonooxypyruvate. 3-Phospho-D-glycerate + NAD+ <=> 3-Phosphonooxypyruvate + NADH + H+ (R01513, EC 1.1.1.95). Catalysed by D-3-phosphoglycerate dehydrogenase / 2-oxoglutarate reductase: J4G78_07735.
(2) 3-Phosphonooxypyruvate <=> O-Phospho-L-serine. O-Phospho-L-serine + 2-Oxoglutarate <=> 3-Phosphonooxypyruvate + L-Glutamate (R04173, EC 2.6.1.52). Catalysed by phosphoserine aminotransferase: J4G78_07740.
(3) O-Phospho-L-serine => L-Serine. O-Phospho-L-serine + H2O <=> L-Serine + Orthophosphate (R00582, EC 3.1.3.3). Catalysed by phosphoserine phosphatase: serB (J4G78_01840).

Citrate cycle, first carbon oxidation, oxaloacetate => 2-oxoglutarate (module M00010, complete in this genome):
(1) Oxaloacetate + Acetyl-CoA => Citrate. Citrate + CoA <=> Acetyl-CoA + H2O + Oxaloacetate (R00351, EC 2.3.3.1). Catalysed by citrate synthase: J4G78_00240.
(2) Citrate => Isocitrate. Citrate <=> cis-Aconitate + H2O (R01325, EC 4.2.1.3). Catalysed by aconitate hydratase: acnA (J4G78_08915). Then: Isocitrate <=> cis-Aconitate + H2O (R01900, EC 4.2.1.3). Catalysed by aconitate hydratase: acnA. Alternatively: Citrate <=> Isocitrate (R01324, EC 4.2.1.3). Catalysed by aconitate hydratase: acnA.
(3) Isocitrate => 2-Oxoglutarate. Isocitrate + NADP+ <=> Oxalosuccinate + NADPH + H+ (R01899, EC 1.1.1.42). Catalysed by isocitrate dehydrogenase: J4G78_17325. Then: Oxalosuccinate <=> 2-Oxoglutarate + CO2 (R00268, EC 1.1.1.42). Catalysed by isocitrate dehydrogenase: J4G78_17325. Alternatively: Isocitrate + NADP+ <=> 2-Oxoglutarate + CO2 + NADPH + H+ (R00267, EC 1.1.1.42). Catalysed by isocitrate dehydrogenase: J4G78_17325.

Proline biosynthesis, glutamate => proline (module M00015, complete in this genome):
(1) L-Glutamate => L-Glutamyl 5-phosphate. ATP + L-Glutamate <=> ADP + L-Glutamyl 5-phosphate (R00239, EC 2.7.2.11). Catalysed by glutamate 5-kinase: J4G78_16340.
(2) L-Glutamyl 5-phosphate => L-Glutamate 5-semialdehyde. L-Glutamate 5-semialdehyde + Orthophosphate + NADP+ <=> L-Glutamyl 5-phosphate + NADPH + H+ (R03313, EC 1.2.1.41). Catalysed by glutamate-5-semialdehyde dehydrogenase: J4G78_10200.
(3) L-Glutamate 5-semialdehyde => (S)-1-Pyrroline-5-carboxylate. L-Glutamate 5-semialdehyde <=> (S)-1-Pyrroline-5-carboxylate + H2O (R03314). Non-enzymatic.
(4) (S)-1-Pyrroline-5-carboxylate => L-Proline. L-Proline + NADP+ <=> (S)-1-Pyrroline-5-carboxylate + NADPH + H+ (R01251, EC 1.5.1.2). Catalysed by pyrroline-5-carboxylate reductase: J4G78_06825.

Arginine biosynthesis, ornithine => arginine (module M00844, complete in this genome):
(1) Carbamoyl phosphate + L-Ornithine => L-Citrulline. Carbamoyl phosphate + L-Ornithine <=> Orthophosphate + L-Citrulline (R01398, EC 2.1.3.3). Catalysed by ornithine carbamoyltransferase: argF (J4G78_02730).
(2) L-Citrulline + L-Aspartate => N-(L-Arginino)succinate. ATP + L-Citrulline + L-Aspartate <=> AMP + Diphosphate + N-(L-Arginino)succinate (R01954, EC 6.3.4.5). Catalysed by argininosuccinate synthase: J4G78_03560.
(3) N-(L-Arginino)succinate => L-Arginine + Fumarate. N-(L-Arginino)succinate <=> Fumarate + L-Arginine (R01086, EC 4.3.2.1). Catalysed by argininosuccinate lyase: argH (J4G78_13700).

Cysteine biosynthesis, serine => cysteine (module M00021, complete in this genome):
(1) L-Serine => O-Acetyl-L-serine. L-Serine + Acetyl-CoA <=> O-Acetyl-L-serine + CoA (R00586, EC 2.3.1.30). Catalysed by serine O-acetyltransferase: J4G78_02850, J4G78_13855.
(2) O-Acetyl-L-serine + Hydrogen sulfide => L-Cysteine. O-Acetyl-L-serine + Hydrogen sulfide <=> L-Cysteine + Acetate (R00897, EC 2.5.1.47). Catalysed by cysteine synthase: J4G78_09760, J4G78_15330, cysK (J4G78_17715).

Methionine biosynthesis, aspartate => homoserine => methionine (module M00017, partly present):
(1) L-Aspartate => 4-Phospho-L-aspartate. Reaction R00480 (J4G78_10140), as in step 1 of module M00016.
(2) 4-Phospho-L-aspartate => L-Aspartate 4-semialdehyde. Reaction R02291 (J4G78_01580), as in step 2 of module M00016.
(3) L-Aspartate 4-semialdehyde => L-Homoserine. Reaction R01773 (J4G78_06875), as in step 3 of module M00018. Alternatively: Reaction R01775 (J4G78_06875), as in step 3 of module M00018.
(4) L-Homoserine => O-Succinyl-L-homoserine. Succinyl-CoA + L-Homoserine <=> CoA + O-Succinyl-L-homoserine (R01777, EC 2.3.1.46). Catalysed by homoserine O-acetyltransferase/O-succinyltransferase: J4G78_11180.
(5) O-Succinyl-L-homoserine => L-Cystathionine. Reaction R03260.
(6) From the product of step 3: L-Homoserine => O-Phospho-L-homoserine. Reaction R01771 (thrB), as in step 4 of module M00018.
(7) O-Phospho-L-homoserine => L-Cystathionine. Reaction R13363.
(8) L-Cystathionine => L-Homocysteine. L-Cystathionine + H2O <=> L-Homocysteine + Ammonia + Pyruvate (R01286, EC 4.4.1.13). Catalysed by cysteine-S-conjugate beta-lyase: metC (J4G78_14220).
(9) L-Homocysteine => L-Methionine. 5-Methyltetrahydrofolate + L-Homocysteine <=> Tetrahydrofolate + L-Methionine (R00946, EC 2.1.1.13). Catalysed by 5-methyltetrahydrofolate--homocysteine methyltransferase: J4G78_05500, metH (J4G78_05505).

Tryptophan biosynthesis, chorismate => tryptophan (module M00023, partly present):
(1) Chorismate => Anthranilate. Chorismate + Ammonia <=> Anthranilate + Pyruvate + H2O (R00985, EC 4.1.3.27). Catalysed by anthranilate synthase component I: trpE (J4G78_00315); anthranilate synthase component II: J4G78_00285. Alternatively: Chorismate + L-Glutamine <=> Anthranilate + Pyruvate + L-Glutamate (R00986, EC 4.1.3.27). Catalysed by anthranilate synthase component I: trpE; anthranilate synthase component II: J4G78_00285.
(2) Anthranilate => N-(5-Phospho-D-ribosyl)anthranilate. N-(5-Phospho-D-ribosyl)anthranilate + Diphosphate <=> Anthranilate + 5-Phospho-alpha-D-ribose 1-diphosphate (R01073, EC 2.4.2.18). Catalysed by anthranilate phosphoribosyltransferase: trpD (J4G78_00275).
(3) N-(5-Phospho-D-ribosyl)anthranilate <=> 1-(2-Carboxyphenylamino)-1-deoxy-D-ribulose 5-phosphate (R03509, EC 5.3.1.24). Catalysed by phosphoribosylanthranilate isomerase: J4G78_17800.
(4) 1-(2-Carboxyphenylamino)-1-deoxy-D-ribulose 5-phosphate => Indoleglycerol phosphate. 1-(2-Carboxyphenylamino)-1-deoxy-D-ribulose 5-phosphate <=> Indoleglycerol phosphate + CO2 + H2O (R03508, EC 4.1.1.48). Catalysed by indole-3-glycerol phosphate synthase: trpC (J4G78_00270).
(5) Indoleglycerol phosphate => L-Tryptophan. L-Serine + Indoleglycerol phosphate <=> L-Tryptophan + D-Glyceraldehyde 3-phosphate + H2O (R02722, EC 4.2.1.20). Catalysed by tryptophan synthase alpha chain: trpA (J4G78_17790).

Glycolysis, core module involving three-carbon compounds (module M00002, partly present):
(1) Glycerone phosphate <=> D-Glyceraldehyde 3-phosphate. D-Glyceraldehyde 3-phosphate <=> Glycerone phosphate (R01015, EC 5.3.1.1). Catalysed by triosephosphate isomerase (TIM): J4G78_00325.
(2) D-Glyceraldehyde 3-phosphate <=> 3-Phospho-D-glyceroyl phosphate. D-Glyceraldehyde 3-phosphate + Orthophosphate + NAD+ <=> 3-Phospho-D-glyceroyl phosphate + NADH + H+ (R01061, EC 1.2.1.12). Catalysed by glyceraldehyde 3-phosphate dehydrogenase (phosphorylating): gap (J4G78_00065).
(3) 3-Phospho-D-glyceroyl phosphate <=> 3-Phospho-D-glycerate. Reaction R01512.
(4) 3-Phospho-D-glycerate <=> 2-Phospho-D-glycerate. 2-Phospho-D-glycerate <=> 3-Phospho-D-glycerate (R01518, EC 5.4.2.11). Catalysed by 2,3-bisphosphoglycerate-dependent phosphoglycerate mutase: gpmA (J4G78_09545).
(5) 2-Phospho-D-glycerate <=> Phosphoenolpyruvate. 2-Phospho-D-glycerate <=> Phosphoenolpyruvate + H2O (R00658, EC 4.2.1.11). Catalysed by enolase 1/2/3: eno (J4G78_00790).
(6) Phosphoenolpyruvate => Pyruvate. ATP + Pyruvate <=> ADP + Phosphoenolpyruvate (R00200, EC 2.7.1.40). Catalysed by pyruvate kinase: pyk (J4G78_11465).

Phenylalanine biosynthesis, chorismate => phenylpyruvate => phenylalanine (module M00024, partly present):
(1) Chorismate <=> Prephenate (R01715, EC 5.4.99.5). Catalysed by chorismate mutase: J4G78_04540.
(2) Prephenate => Phenylpyruvate. Prephenate <=> Phenylpyruvate + H2O + CO2 (R01373, EC 4.2.1.51). Catalysed by prephenate dehydratase: J4G78_07770.
(3) Phenylpyruvate => L-Phenylalanine. L-Phenylalanine + 2-Oxoglutarate <=> Phenylpyruvate + L-Glutamate (R00694, EC 2.6.1.1, 2.6.1.9). Catalysed by aspartate aminotransferase: J4G78_06350; aspartate aminotransferase: J4G78_16800; histidinol-phosphate aminotransferase: J4G78_11175.

Isoleucine biosynthesis, pyruvate => 2-oxobutanoate (module M00535, partly present):
(1) Pyruvate => (R)-2-Methylmalate. Reaction R07399.
(2) (R)-2-Methylmalate => 2-Methylmaleate. (R)-2-Methylmalate <=> 2-Methylmaleate + H2O (R03896, EC 4.2.1.35). Catalysed by 3-isopropylmalate/(R)-2-methylmalate dehydratase large subunit: leuC (J4G78_06180), J4G78_12950; 3-isopropylmalate/(R)-2-methylmalate dehydratase small subunit: leuD (J4G78_06170), leuD (J4G78_12945).
(3) 2-Methylmaleate => D-erythro-3-Methylmalate. 2-Methylmaleate + H2O <=> D-erythro-3-Methylmalate (R03898, EC 4.2.1.35). Catalysed by 3-isopropylmalate/(R)-2-methylmalate dehydratase large subunit: leuC, J4G78_12950; 3-isopropylmalate/(R)-2-methylmalate dehydratase small subunit: leuD.
(4) D-erythro-3-Methylmalate => 2-Oxobutanoate. 2-Oxobutanoate + CO2 + NADH + H+ <=> D-erythro-3-Methylmalate + NAD+ (R00994, EC 1.1.1.85). Catalysed by 3-isopropylmalate dehydrogenase: leuB (J4G78_17885).

Further reactions:
* N-Acetyl-L-citrulline => L-Citrulline. N-Acetyl-L-citrulline + H2O <=> Acetate + L-Citrulline (R09107, EC 3.5.1.16). Catalysed by acetylornithine deacetylase: argE.
* L-Threonine => 2-Oxobutanoate. L-Threonine <=> 2-Oxobutanoate + Ammonia (R00996, EC 4.3.1.19). Catalysed by threonine dehydratase: J4G78_01440, J4G78_03215, J4G78_07240.
* L-Methionine => S-Adenosyl-L-methionine. Orthophosphate + Diphosphate + S-Adenosyl-L-methionine <=> ATP + L-Methionine + H2O (R00177, EC 2.5.1.6). Catalysed by S-adenosylmethionine synthetase: J4G78_12645.
* S-Adenosyl-L-homocysteine => S-Ribosyl-L-homocysteine. S-Adenosyl-L-homocysteine + H2O <=> S-Ribosyl-L-homocysteine + Adenine (R00194, EC 3.2.2.9). Catalysed by adenosylhomocysteine nucleosidase: J4G78_12125.
* D-Fructose 6-phosphate <=> D-Fructose 1,6-bisphosphate. ATP + D-Fructose 6-phosphate <=> ADP + D-Fructose 1,6-bisphosphate (R00756, EC 2.7.1.11). Catalysed by ATP-dependent phosphofructokinase / diphosphate-dependent phosphofructokinase: J4G78_17820.
* D-Fructose 1,6-bisphosphate <=> D-Glyceraldehyde 3-phosphate. D-Fructose 1,6-bisphosphate <=> Glycerone phosphate + D-Glyceraldehyde 3-phosphate (R01068, EC 4.1.2.13). Catalysed by fructose-bisphosphate aldolase, class I: J4G78_00075.
* Prephenate => 3-(4-Hydroxyphenyl)pyruvate. Prephenate + NAD+ <=> 3-(4-Hydroxyphenyl)pyruvate + CO2 + NADH + H+ (R01728, EC 1.3.1.12). Catalysed by cyclohexadieny/prephenate dehydrogenase: J4G78_11170.
* 3-(4-Hydroxyphenyl)pyruvate => L-Tyrosine. L-Tyrosine + 2-Oxoglutarate <=> 3-(4-Hydroxyphenyl)pyruvate + L-Glutamate (R00734, EC 2.6.1.1, 2.6.1.9). Catalysed by aspartate aminotransferase: J4G78_06350; aspartate aminotransferase: J4G78_16800; histidinol-phosphate aminotransferase: J4G78_11175.
* L-Arogenate => L-Tyrosine. L-Arogenate + NAD+ <=> L-Tyrosine + CO2 + NADH + H+ (R00732, EC 1.3.1.43). Catalysed by cyclohexadieny/prephenate dehydrogenase: J4G78_11170.
* L-Arogenate => L-Phenylalanine. L-Arogenate <=> L-Phenylalanine + H2O + CO2 (R00691, EC 4.2.1.51). Catalysed by prephenate dehydratase: J4G78_07770.
* D-Ribose 5-phosphate => 5-Phospho-alpha-D-ribose 1-diphosphate. ATP + D-Ribose 5-phosphate <=> AMP + 5-Phospho-alpha-D-ribose 1-diphosphate (R01049, EC 2.7.6.1). Catalysed by ribose-phosphate pyrophosphokinase: J4G78_11250.
* 3-Methyl-2-oxobutanoic acid => alpha-Isopropylmalate. alpha-Isopropylmalate + CoA <=> Acetyl-CoA + 3-Methyl-2-oxobutanoic acid + H2O (R01213, EC 2.3.3.13). Catalysed by 2-isopropylmalate synthase: leuA (J4G78_01895).
* alpha-Isopropylmalate => (2R,3S)-3-Isopropylmalate. (2R,3S)-3-Isopropylmalate <=> alpha-Isopropylmalate (R10170, EC 4.2.1.33). Catalysed by 3-isopropylmalate/(R)-2-methylmalate dehydratase large subunit: leuC, J4G78_12950; 3-isopropylmalate/(R)-2-methylmalate dehydratase small subunit: leuD.
* (2R,3S)-3-Isopropylmalate => 4-Methyl-2-oxopentanoate. (2R,3S)-3-Isopropylmalate + NAD+ <=> 4-Methyl-2-oxopentanoate + CO2 + NADH + H+ (R10052, EC 1.1.1.85). Catalysed by 3-isopropylmalate dehydrogenase: leuB.
* L-Aspartate <=> Oxaloacetate. L-Aspartate + 2-Oxoglutarate <=> Oxaloacetate + L-Glutamate (R00355, EC 2.6.1.1). Catalysed by aspartate aminotransferase: J4G78_06350; aspartate aminotransferase: J4G78_16800.
* L-Aspartate => L-Asparagine. ATP + L-Aspartate + L-Glutamine + H2O <=> AMP + Diphosphate + L-Asparagine + L-Glutamate (R00578, EC 6.3.5.4). Catalysed by asparagine synthase (glutamine-hydrolysing): J4G78_02250.
* L-Glutamate => L-Glutamine. ATP + L-Glutamate + Ammonia <=> ADP + Orthophosphate + L-Glutamine (R00253, EC 6.3.1.2). Catalysed by glutamine synthetase: glnA (J4G78_09470).
* L-Glutamine => L-Glutamate. 2 L-Glutamate + NADP+ <=> L-Glutamine + 2-Oxoglutarate + NADPH + H+ (R00114, EC 1.4.1.13). Catalysed by glutamate synthase (NADPH) large chain: gltB (J4G78_10110); glutamate synthase (NADPH) small chain: J4G78_10100.
* L-Threonine <=> Glycine. L-Threonine <=> Glycine + Acetaldehyde (R00751, EC 4.1.2.48). Catalysed by threonine aldolase: J4G78_08405.
* Glycine <=> L-Serine. 5,10-Methylenetetrahydrofolate + Glycine + H2O <=> Tetrahydrofolate + L-Serine (R00945, EC 2.1.2.1). Catalysed by glycine hydroxymethyltransferase: J4G78_17505.
* L-Serine => Pyruvate. L-Serine <=> Pyruvate + Ammonia (R00220, EC 4.3.1.17, 4.3.1.19). Catalysed by L-serine dehydratase: J4G78_11755; threonine dehydratase: J4G78_01440, J4G78_03215, J4G78_07240.
* (S)-1-Pyrroline-5-carboxylate => L-Proline. L-Proline + NAD+ <=> (S)-1-Pyrroline-5-carboxylate + NADH + H+ (R01248, EC 1.5.1.2). Catalysed by pyrroline-5-carboxylate reductase: J4G78_06825.
* O-Phospho-L-serine => L-Cysteine. O-Phospho-L-serine + Hydrogen sulfide <=> L-Cysteine + Orthophosphate (R07274, EC 2.5.1.47). Catalysed by cysteine synthase: J4G78_09760, J4G78_15330, cysK.
* L-Phenylalanine => L-Tyrosine. Tetrahydrobiopterin + L-Phenylalanine + Oxygen <=> Dihydrobiopterin + L-Tyrosine + H2O (R01795, EC 1.14.16.1). Catalysed by phenylalanine-4-hydroxylase: J4G78_03425.
* L-Histidinol => L-Histidine. L-Histidinol + 2 NAD+ + H2O <=> L-Histidine + 2 NADH + 2 H+ (R01158, EC 1.1.1.23). Catalysed by histidinol dehydrogenase: hisD.
* L-Leucine <=> 4-Methyl-2-oxopentanoate. L-Leucine + 2-Oxoglutarate <=> 4-Methyl-2-oxopentanoate + L-Glutamate (R01090, EC 2.6.1.42). Catalysed by branched-chain amino acid aminotransferase: J4G78_01250.

Modules complete in this genome:
* Valine/isoleucine biosynthesis, pyruvate => valine / 2-oxobutanoate => isoleucine (M00019)
* Serine biosynthesis, glycerate-3P => serine (M00020)
* Cysteine biosynthesis, serine => cysteine (M00021)
* Shikimate pathway, phosphoenolpyruvate + erythrose-4P => chorismate (M00022)
* Histidine biosynthesis, PRPP => histidine (M00026)
* Ornithine biosynthesis, glutamate => ornithine (M00028)
* Citrate cycle, first carbon oxidation, oxaloacetate => 2-oxoglutarate (M00010)
* PRPP biosynthesis, ribose-5P => PRPP (M00005)
* Pentose phosphate pathway, non-oxidative phase, fructose-6P => ribose-5P (M00007)
* Proline biosynthesis, glutamate => proline (M00015)
* Lysine biosynthesis, succinyl-DAP pathway, aspartate => lysine (M00016)
* Threonine biosynthesis, aspartate => homoserine => threonine (M00018)
* Isoleucine biosynthesis, threonine => 2-oxobutanoate => isoleucine (M00570)
* Leucine biosynthesis, 2-oxoisovalerate => 2-oxoisocaproate (M00432)
* Arginine biosynthesis, ornithine => arginine (M00844)
